One subsystem of AGORA2 Salmonella enterica subsp enterica serovar Anatum str 06 0532, a genome-scale metabolic model of Salmonella enterica subsp enterica serovar Anatum str 06 0532, version 2.01: 4 reactions and 6 genes.

1. Adenine Phosphoribosyltransferase, EC 2.4.2.7, 2.4.2.8
   Adenine + 5-Phospho-alpha-D-ribose 1-diphosphate => AMP + Diphosphate  (cytosol)
   Genes: L089_RS0113630 or WP_000127350.1

2. Guanine Phosphoribosyltransferase, EC 2.4.2.22, 2.4.2.7, 2.4.2.8
   Guanine + 5-Phospho-alpha-D-ribose 1-diphosphate => GMP + Diphosphate  (cytosol)
   Genes: L089_RS0108240 or L089_RS0112780

3. Hypoxanthine Phosphoribosyltransferase (Hypoxanthine), EC 2.4.2.8
   Hypoxanthine + 5-Phospho-alpha-D-ribose 1-diphosphate => IMP + Diphosphate  (cytosol)
   Genes: L089_RS0108240

4. uracil phosphoribosyltransferase, EC 2.4.2.9
   5-Phospho-alpha-D-ribose 1-diphosphate + uracil => Diphosphate + UMP  (cytosol)
   Genes: unknown gene and (L089_RS0115390 or WP_000706208.1)

Subsystem: Nucleotide salvage pathway